EMBL GEMs Bacteroides uniformis ATCC 8492: Purine and Pyrimidine Biosynthesis
Organism: Bacteroides uniformis ATCC 8492
22 reactions and 25 genes.
The model file names no subsystems; reactions are grouped by the subsystem or pathway that their identifiers have in BiGG, VMH, KEGG or MetaCyc, so a group may be only a fragment of its pathway.

1. Adenylosuccinate synthase, EC 6.3.4.4
   L-Aspartate + GTP + IMP → N6-(1,2-Dicarboxyethyl)-AMP + GDP + 2 H+ + Phosphate  (cytosol)
   Genes: QWU49_RS09850 [WP_005826216_1]

2. Adenylsuccinate lyase, EC 4.3.2.2
   N6-(1,2-Dicarboxyethyl)-AMP ⇌ AMP + Fumarate  (cytosol)
   Genes: purB [WP_005829591_1]

3. Adenylosuccinate lyase, EC 4.3.2.2
   (S)-2-[5-Amino-1-(5-phospho-D-ribosyl)imidazole-4-carboxamido]succinate ⇌ 5-Amino-1-(5-Phospho-D-ribosyl)imidazole-4-carboxamide + Fumarate  (cytosol)
   Genes: purB [WP_005829591_1]

4. Phosphoribosylaminoimidazolecarboxamide formyltransferase, EC 2.1.2.3
   10-Formyltetrahydrofolate + 5-Amino-1-(5-Phospho-D-ribosyl)imidazole-4-carboxamide ⇌ 5-Formamido-1-(5-phospho-D-ribosyl)imidazole-4-carboxamide + 5,6,7,8-Tetrahydrofolate  (cytosol)
   Genes: QWU49_RS07990 [WP_005824030_1] or purH [WP_005828546_1]

5. IMP cyclohydrolase, EC 3.5.4.10
   H2O + IMP ⇌ 5-Formamido-1-(5-phospho-D-ribosyl)imidazole-4-carboxamide  (cytosol)
   Genes: QWU49_RS07990 [WP_005824030_1] or purH [WP_005828546_1]

6. Phosphoribosylglycinamide formyltransferase, EC 2.1.2.2
   10-Formyltetrahydrofolate + N1-(5-Phospho-D-ribosyl)glycinamide ⇌ N2-Formyl-N1-(5-phospho-D-ribosyl)glycinamide + H+ + 5,6,7,8-Tetrahydrofolate  (cytosol)
   Genes: purT [WP_005827720_1] or purN [WP_008662068_1]

7. Phosphoribosylformylglycinamidine synthase, EC 6.3.5.3
   ATP + N2-Formyl-N1-(5-phospho-D-ribosyl)glycinamide + L-Glutamine + H2O → ADP + 2-(Formamido)-N1-(5-phospho-D-ribosyl)acetamidine + L-Glutamate + H+ + Phosphate  (cytosol)
   Genes: purL [WP_005826312_1]

8. Phosphoribosylaminoimidazole synthase, EC 6.3.3.1
   ATP + 2-(Formamido)-N1-(5-phospho-D-ribosyl)acetamidine → ADP + 5-amino-1-(5-phospho-D-ribosyl)imidazole + 2 H+ + Phosphate  (cytosol)
   Genes: QWU49_RS08725 [WP_005835357_1]

9. Aspartate carbamoyltransferase, EC 2.1.3.2
   L-Aspartate + Carbamoyl phosphate → N-Carbamoyl-L-aspartate + H+ + Phosphate  (cytosol)
   Genes: pyrB [WP_005829081_1] or carB [WP_034525538_1] or (pyrB [WP_005829081_1] and pyrI [WP_005829083_1])

10. Dihydroorotase, EC 3.5.2.3
   (S)-Dihydroorotate + H2O ⇌ N-Carbamoyl-L-aspartate + H+  (cytosol)
   Genes: QWU49_RS11250 [WP_005826696_1] or carB [WP_034525538_1]

11. CTP synthase (glutamine), EC 6.3.4.2
   ATP + L-Glutamine + H2O + UTP → ADP + CTP + L-Glutamate + 2 H+ + Phosphate  (cytosol)
   Genes: QWU49_RS14210 [WP_005829157_1]

12. Dihydroorotic acid (menaquinone-8)
   (S)-Dihydroorotate + Menaquinone 8 → Menaquinol 8 + Orotate  (cytosol)
   Genes: QWU49_RS15335 [WP_005827775_1] and QWU49_RS15330 [WP_005827777_1]

13. Orotate phosphoribosyltransferase, EC 2.4.2.10
   Orotidine 5'-phosphate + Diphosphate ⇌ Orotate + 5-Phospho-alpha-D-ribose 1-diphosphate  (cytosol)
   Genes: pyrE [WP_005825142_1]

14. Glutamine phosphoribosyldiphosphate amidotransferase, EC 2.4.2.14
   L-Glutamine + H2O + 5-Phospho-alpha-D-ribose 1-diphosphate → L-Glutamate + Diphosphate + 5-Phospho-beta-D-ribosylamine  (cytosol)
   Genes: QWU49_RS10990 [WP_005826808_1] or QWU49_RS15695 [WP_005827619_1]

15. Phosphoribosylglycinamide synthase, EC 6.3.4.13
   ATP + Glycine + 5-Phospho-beta-D-ribosylamine ⇌ ADP + N1-(5-Phospho-D-ribosyl)glycinamide + H+ + Phosphate  (cytosol)
   Genes: purD [WP_005830971_1]

16. GAR transformylase-T, EC 2.1.2.-
   ATP + Formate + N1-(5-Phospho-D-ribosyl)glycinamide → ADP + N2-Formyl-N1-(5-phospho-D-ribosyl)glycinamide + H+ + Phosphate  (cytosol)
   Genes: purT [WP_005827720_1] or QWU49_RS13380 [WP_005829494_1]

17. IMP dehydrogenase, EC 1.1.1.205
   H2O + IMP + Nicotinamide adenine dinucleotide → H+ + Nicotinamide adenine dinucleotide - reduced + Xanthosine 5'-phosphate  (cytosol)
   Genes: guaB [WP_005829561_1]

18. GMP synthase, EC 6.3.5.2
   ATP + Ammonium + Xanthosine 5'-phosphate → AMP + GMP + 2 H+ + Diphosphate  (cytosol)
   Genes: guaA [WP_005823593_1]

19. Guanylate kinase  GMPdATP, EC 2.7.4.8
   DATP + GMP ⇌ DADP + GDP  (cytosol)
   Genes: gmk [WP_005826973_1]

20. GMP synthase, EC 6.3.5.2
   ATP + L-Glutamine + H2O + Xanthosine 5'-phosphate → AMP + L-Glutamate + GMP + 2 H+ + Diphosphate  (cytosol)
   Genes: guaA [WP_005823593_1]

21. Orotidine-5'-phosphate decarboxylase, EC 4.1.1.23
   H+ + Orotidine 5'-phosphate → CO2 + UMP  (cytosol)
   Genes: pyrF [WP_005823701_1]

22. Phosphoribosylaminoimidazolesuccinocarboxamide synthase, EC 6.3.2.6
   5-amino-1-(5-phospho-D-ribosyl)imidazole-4-carboxylate + L-Aspartate + ATP → (S)-2-[5-Amino-1-(5-phospho-D-ribosyl)imidazole-4-carboxamido]succinate + ADP + H+ + Phosphate  (cytosol)
   Genes: QWU49_RS08760 [WP_005823683_1]